UDP-N-acetylmuramoyl-pentapeptide biosynthesis III (meso-diaminopimelate containing) in an organism or community that the file does not name
Subsystem of ecoli (jotech/gapseq), a genome-scale metabolic model of an organism or community that the file does not name. It holds 8 reactions and 7 genes.

reaction | equation | compartment | EC | gene rule | PMID
Phosphoenolpyruvate:UDP-N-acetyl-D-glucosamine 1-carboxyvinyl-transferase | Phosphoenolpyruvate + UDP-N-acetylglucosamine -> Phosphate + UDP-N-acetylglucosamine enolpyruvate | cytosol | 2.5.1.7 | NP_417656.1 | -
UDP-N-acetylmuramate:NADP+ oxidoreductase | H+ + NADH + UDP-N-acetylglucosamine enolpyruvate -> NAD + UDP-MurNAc | cytosol | 1.3.1.98 | NP_418403.1 | -
UDP-N-acetylmuramate:L-alanine ligase (ADP-forming) | ATP + L-Alanine + UDP-MurNAc -> Phosphate + H+ + ADP + UDP-N-acetylmuramoyl-L-alanine | cytosol | 6.3.2.8 | NP_414633.1 | -
UDP-N-acetylmuramate:NADP+ oxidoreductase | H+ + NADPH + UDP-N-acetylglucosamine enolpyruvate -> NADP + UDP-MurNAc | cytosol | 1.3.1.98 | NP_418403.1 | -
D-AlanineD-Alanine ligase (ADP-forming) | ATP + 2 D-Alanine -> Phosphate + H+ + ADP + Ala-Ala | cytosol | 6.3.2.4 | NP_414634.1 or NP_414915.1 | -
UDP-N-acetylmuramoyl-L-alanyl-D-glutamyl-L-lysine:alanyl-D-alanine ligase (ADP-forming) | ATP + Ala-Ala + UDP-N-acetylmuramoyl-L-alanyl-D-glutamyl-L-lysine -> Phosphate + H+ + ADP + UDP-N-acetylmuramoyl-L-alanyl-D-glutamyl-L-lysyl-D-alanyl-D-alanine | cytosol | 6.3.2.10 | NP_414628.1 | -
UDP-N-acetylmuramoyl-L-alanyl-D-glutamyl-meso-2,6-diaminoheptanedioate:D-alanyl-D-alanine ligase(ADP-forming) | ATP + Ala-Ala + UDP-N-acetylmuramoyl-L-alanyl-D-gamma-glutamyl-meso-2-6-diaminopimelate -> Phosphate + H+ + ADP + UDP-N-acetylmuramoyl-L-alanyl-D-glutamyl-6-carboxy-L-lysyl-D-alanyl- D-alanine | cytosol | 6.3.2.10 | NP_414628.1 | -
UDP-N-acetylmuramoyl-L-alanyl-D-glutamate:(L)-meso-2,6-diaminoheptanedioate gamma-ligase (ADP-forming) | ATP + meso-2,6-Diaminopimelate + UDP-N-acetylmuramoyl-L-alanyl-D-glutamate -> Phosphate + H+ + ADP + UDP-N-acetylmuramoyl-L-alanyl-D-gamma-glutamyl-meso-2-6-diaminopimelate | cytosol | 6.3.2.13 | NP_414627.1 | -

Genes: NP_417656.1, NP_414634.1, NP_414915.1, NP_414627.1, NP_418403.1, NP_414633.1, NP_414628.1